2-Acyl-sn-glycero-3-phosphoglycerol (n-C12:0) metabolism (SMP0697072)

Organism: Aeromonas media
Category: Metabolite Pathway / Metabolic
Propagated by homology from SMP0653530

Description
The metabolism of 1-Acyl-sn-glycero-3-phosphoethanolamine compounds represents a tightly coordinated sequence of biosynthetic and degradative processes that connect lipid metabolism with central carbon pathways such as glycolysis. The pathway typically begins with the formation of glycerol 3-phosphate, generated through the NADPH-dependent reduction of dihydroxyacetone phosphate (DHAP) by glycerol-3-phosphate dehydrogenase, linking the lipid pathway to glycolytic intermediates. This glycerol 3-phosphate then serves as a foundational scaffold for phospholipid biosynthesis. In the first acylation step, glycerol-3-phosphate acyltransferase transfers an acyl group from a corresponding acyl-CoA (such as lauroyl-, myristoyl-, or palmitoyl-CoA) to the sn-1 position, producing a lysophosphatidic acid (LysoPA) species. A second acyl chain, typically unsaturated, is added at the sn-2 position by 1-acylglycerol-3-phosphate O-acyltransferase, forming a fully acylated phosphatidic acid (PA). This PA is then activated by CDP-diglyceride synthetase using cytidine triphosphate (CTP) to yield CDP-diacylglycerol (CDP-DG), a key intermediate in the biosynthesis of phospholipids. Through the action of phosphatidylserine synthase, L-serine is incorporated to form phosphatidylserine (PS), which is subsequently decarboxylated by phosphatidylserine decarboxylase to produce phosphatidylethanolamine (PE). This PE can then undergo N-acylation of its ethanolamine headgroup, catalyzed by phospholipase A1, which transfers an additional acyl group (often saturated) from an acyl-CoA to form 1-Acyl-sn-glycero-3-phosphoethanolamine (N-acyl-PE). At this point, the N-acyl-PE molecule may function as a membrane-associated signaling or structural lipid. However, it can also be routed back into central metabolism. Glycerophosphoryl diester phosphodiesterase hydrolyzes the compound to yield 1-acyl-sn-glycerol 3-phosphate, ethanolamine, and a proton. The liberated ethanolamine is further catabolized by ethanolamine ammonia-lyase, which converts it into acetaldehyde and ammonia. Acetaldehyde is then oxidized by acetaldehyde dehydrogenase in the presence of NAD⁺ and Coenzyme A to form acetyl-CoA, a core metabolic intermediate that feeds directly into the TCA cycle or glycolysis via the acetyl-CoA.